Pathway: Biosynthesis of cofactors - Lacticaseibacillus paracasei LC2W
KEGG pathway lce01240
Organism: Lacticaseibacillus paracasei LC2W (Prokaryotes > Bacteria > Bacilli > Lacticaseibacillus)
Projected from a reference pathway through KEGG orthologs, so not all of it need apply to this organism.
Class: Pathway map

Pyrimidine ribonucleotide biosynthesis, UMP => UDP/UTP,CDP/CTP (module M00052, complete in this genome)
1. UMP <=> UDP. ATP + UMP <=> ADP + UDP (R00158, EC 2.7.4.22). Catalysed by uridylate kinase: LC2W_1752.
2. UDP <=> UTP. ATP + UDP <=> ADP + UTP (R00156, EC 2.7.4.6). Catalysed by nucleoside-diphosphate kinase: LC2W_0825.
3. UTP => CTP. ATP + UTP + Ammonia <=> ADP + Orthophosphate + CTP (R00571, EC 6.3.4.2). Catalysed by CTP synthase: LC2W_2724. Alternatively: ATP + UTP + L-Glutamine + H2O <=> ADP + Orthophosphate + CTP + L-Glutamate (R00573, EC 6.3.4.2). Catalysed by CTP synthase: LC2W_2724.
4. CTP <=> CDP. ATP + CDP <=> ADP + CTP (R00570, EC 2.7.4.6). Catalysed by nucleoside-diphosphate kinase: LC2W_0825.

Coenzyme A biosynthesis, pantothenate => CoA (module M00120, complete in this genome)
1. Pantothenate => D-4'-Phosphopantothenate. ATP + Pantothenate <=> ADP + D-4'-Phosphopantothenate (R03018, EC 2.7.1.33). Catalysed by type I pantothenate kinase: LC2W_2111.
2. D-4'-Phosphopantothenate => (R)-4'-Phosphopantothenoyl-L-cysteine. CTP + D-4'-Phosphopantothenate + L-Cysteine <=> CMP + Diphosphate + (R)-4'-Phosphopantothenoyl-L-cysteine (R04231, EC 6.3.2.5). Catalysed by phosphopantothenoylcysteine decarboxylase / phosphopantothenate---cysteine ligase: LC2W_1800.
3. (R)-4'-Phosphopantothenoyl-L-cysteine => Pantetheine 4'-phosphate. (R)-4'-Phosphopantothenoyl-L-cysteine <=> Pantetheine 4'-phosphate + CO2 (R03269, EC 4.1.1.36). Catalysed by phosphopantothenoylcysteine decarboxylase / phosphopantothenate---cysteine ligase: LC2W_1800.
4. Pantetheine 4'-phosphate => Dephospho-CoA. ATP + Pantetheine 4'-phosphate <=> Diphosphate + Dephospho-CoA (R03035, EC 2.7.7.3). Catalysed by pantetheine-phosphate adenylyltransferase: coaD (LC2W_1490).
5. Dephospho-CoA => CoA. ATP + Dephospho-CoA <=> ADP + CoA (R00130, EC 2.7.1.24). Catalysed by dephospho-CoA kinase: coaE (LC2W_1882).

Adenine ribonucleotide biosynthesis, IMP => ADP,ATP (module M00049, complete in this genome)
1. IMP => N6-(1,2-Dicarboxyethyl)-AMP. GTP + IMP + L-Aspartate <=> GDP + Orthophosphate + N6-(1,2-Dicarboxyethyl)-AMP (R01135, EC 6.3.4.4). Catalysed by adenylosuccinate synthase: LC2W_0103.
2. N6-(1,2-Dicarboxyethyl)-AMP => AMP. N6-(1,2-Dicarboxyethyl)-AMP <=> Fumarate + AMP (R01083, EC 4.3.2.2). Catalysed by adenylosuccinate lyase: purB (LC2W_1283).
3. AMP => ADP. ATP + AMP <=> 2 ADP (R00127, EC 2.7.4.3). Catalysed by adenylate kinase: adk (LC2W_2642).
4. ADP => ATP. ATP + NDP <=> ADP + Nucleoside triphosphate (R00331, EC 2.7.4.6). Catalysed by nucleoside-diphosphate kinase: LC2W_0825.

C1-unit interconversion, prokaryotes (module M00140, complete in this genome)
1. Tetrahydrofolate => 5,10-Methylenetetrahydrofolate. 5,10-Methylenetetrahydrofolate + Glycine + H2O <=> Tetrahydrofolate + L-Serine (R00945, EC 2.1.2.1). Catalysed by glycine hydroxymethyltransferase: glyA (LC2W_1325).
2. 5,10-Methylenetetrahydrofolate <=> 5,10-Methenyltetrahydrofolate. 5,10-Methylenetetrahydrofolate + NADP+ <=> 5,10-Methenyltetrahydrofolate + NADPH (R01220, EC 1.5.1.5). Catalysed by methylenetetrahydrofolate dehydrogenase (NADP+) / methenyltetrahydrofolate cyclohydrolase: folD (LC2W_1813).
3. 5,10-Methenyltetrahydrofolate <=> 10-Formyltetrahydrofolate. 5,10-Methenyltetrahydrofolate + H2O <=> 10-Formyltetrahydrofolate + H+ (R01655, EC 3.5.4.9). Catalysed by methylenetetrahydrofolate dehydrogenase (NADP+) / methenyltetrahydrofolate cyclohydrolase: folD.
4. 10-Formyltetrahydrofolate => Tetrahydrofolate. Tetrahydrofolate + Formate + ATP <=> ADP + Orthophosphate + 10-Formyltetrahydrofolate (R00943, EC 6.3.4.3). Catalysed by formate--tetrahydrofolate ligase: LC2W_1631.

De novo pyrimidine biosynthesis, glutamine (+ PRPP) => UMP (module M00051, partly present)
1. L-Glutamine => Carbamoyl phosphate. 2 ATP + L-Glutamine + HCO3- + H2O <=> 2 ADP + Orthophosphate + L-Glutamate + Carbamoyl phosphate (R00575, EC 6.3.5.5). Catalysed by carbamoyl-phosphate synthase large subunit: carB (LC2W_1623); carbamoyl-phosphate synthase small subunit: carA (LC2W_1624).
2. Carbamoyl phosphate => N-Carbamoyl-L-aspartate. Carbamoyl phosphate + L-Aspartate <=> Orthophosphate + N-Carbamoyl-L-aspartate (R01397, EC 2.1.3.2). Catalysed by aspartate carbamoyltransferase catalytic subunit: pyrB (LC2W_1626).
3. N-Carbamoyl-L-aspartate => (S)-Dihydroorotate. (S)-Dihydroorotate + H2O <=> N-Carbamoyl-L-aspartate (R01993, EC 3.5.2.3). Catalysed by dihydroorotase: LC2W_1625, LC2W_2895.
4. (S)-Dihydroorotate => Orotate. (S)-Dihydroorotate + Fumarate <=> Orotate + Succinate (R01867, EC 1.3.98.1). Catalysed by dihydroorotate dehydrogenase (fumarate): LC2W_1908. Alternatively: (S)-Dihydroorotate + NAD+ <=> Orotate + H+ + NADH (R01869, EC 1.3.1.14). Catalysed by dihydroorotate dehydrogenase (NAD+) catalytic subunit: LC2W_1622.
5. Orotate + 5-Phospho-alpha-D-ribose 1-diphosphate => Orotidine 5'-phosphate. Orotidine 5'-phosphate + Diphosphate <=> Orotate + 5-Phospho-alpha-D-ribose 1-diphosphate (R01870, EC 2.4.2.10). Catalysed by orotate phosphoribosyltransferase: LC2W_1620.
6. Orotidine 5'-phosphate => UMP. Orotidine 5'-phosphate <=> UMP + CO2 (R00965, EC 4.1.1.23). Catalysed by orotidine-5'-phosphate decarboxylase: LC2W_1621.

Pimeloyl-ACP biosynthesis, BioC-BioH pathway, malonyl-ACP => pimeloyl-ACP (module M00572, partly present)
1. Malonyl-[acyl-carrier protein] => Malonyl-[acp] methyl ester. Reaction R09543. No gene is listed for this step.
2. Malonyl-[acp] methyl ester => 3-Ketoglutaryl-[acp] methyl ester. Malonyl-[acp] methyl ester + Malonyl-[acyl-carrier protein] <=> 3-Ketoglutaryl-[acp] methyl ester + CO2 + Acyl-carrier protein (R10115, EC 2.3.1.179). Catalysed by 3-oxoacyl-[acyl-carrier-protein] synthase II: LC2W_2259.
3. 3-Ketoglutaryl-[acp] methyl ester => 3-Hydroxyglutaryl-[acp] methyl ester. 3-Ketoglutaryl-[acp] methyl ester + NADPH + H+ <=> 3-Hydroxyglutaryl-[acp] methyl ester + NADP+ (R10116, EC 1.1.1.100). Catalysed by 3-oxoacyl-[acyl-carrier protein] reductase: LC2W_1018, LC2W_2194, LC2W_2260.
4. 3-Hydroxyglutaryl-[acp] methyl ester => Enoylglutaryl-[acp] methyl ester. 3-Hydroxyglutaryl-[acp] methyl ester <=> Enoylglutaryl-[acp] methyl ester + H2O (R10117, EC 4.2.1.59). Catalysed by 3-hydroxyacyl-[acyl-carrier-protein] dehydratase: LC2W_2257, LC2W_2266.
5. Enoylglutaryl-[acp] methyl ester => Glutaryl-[acp] methyl ester. Reaction R10118. No gene is listed for this step.
6. Glutaryl-[acp] methyl ester => 3-Ketopimeloyl-[acp] methyl ester. Glutaryl-[acp] methyl ester + Malonyl-[acyl-carrier protein] <=> 3-Ketopimeloyl-[acp] methyl ester + CO2 + Acyl-carrier protein (R10119, EC 2.3.1.179). Catalysed by 3-oxoacyl-[acyl-carrier-protein] synthase II: LC2W_2259.
7. 3-Ketopimeloyl-[acp] methyl ester => 3-Hydroxypimeloyl-[acp] methyl ester. 3-Ketopimeloyl-[acp] methyl ester + NADPH + H+ <=> 3-Hydroxypimeloyl-[acp] methyl ester + NADP+ (R10120, EC 1.1.1.100). Catalysed by 3-oxoacyl-[acyl-carrier protein] reductase: LC2W_1018, LC2W_2194, LC2W_2260.
8. 3-Hydroxypimeloyl-[acp] methyl ester => Enoylpimeloyl-[acp] methyl ester. 3-Hydroxypimeloyl-[acp] methyl ester <=> Enoylpimeloyl-[acp] methyl ester + H2O (R10121, EC 4.2.1.59). Catalysed by 3-hydroxyacyl-[acyl-carrier-protein] dehydratase: LC2W_2257, LC2W_2266.
9. Enoylpimeloyl-[acp] methyl ester => Pimeloyl-[acyl-carrier protein] methyl ester. Reaction R10122. No gene is listed for this step.
10. Pimeloyl-[acyl-carrier protein] methyl ester => Pimeloyl-[acyl-carrier protein]. Reaction R09725. No gene is listed for this step.

Further reactions
* L-Glutamate => L-Glutamyl-tRNA(Glu). tRNA(Glu) + L-Glutamate + ATP <=> L-Glutamyl-tRNA(Glu) + Diphosphate + AMP (R05578, EC 6.1.1.24). Catalysed by nondiscriminating glutamyl-tRNA synthetase: gltX (LC2W_2476).
* Protoporphyrin => Heme. Protoporphyrin + Fe2+ <=> Heme + 2 H+ (R00310, EC 4.98.1.1). Catalysed by protoporphyrin/coproporphyrin ferrochelatase: LC2W_2118.
* Riboflavin => FMN. ATP + Riboflavin <=> ADP + FMN (R00549, EC 2.7.1.26). Catalysed by riboflavin kinase / FMN adenylyltransferase: ribF (LC2W_1736).
* FMN => FAD. ATP + FMN <=> Diphosphate + FAD (R00161, EC 2.7.7.2). Catalysed by riboflavin kinase / FMN adenylyltransferase: ribF.
* Adenylyl-[sulfur-carrier protein] => Thiocarboxy-[sulfur-carrier protein]. [Enzyme]-S-sulfanylcysteine + Adenylyl-[sulfur-carrier protein] + Reduced acceptor <=> AMP + Thiocarboxy-[sulfur-carrier protein] + [Enzyme]-cysteine + Acceptor (R07461, EC 2.8.1.4). Catalysed by tRNA uracil 4-sulfurtransferase: LC2W_1424.
* 4-Amino-2-methyl-5-(phosphooxymethyl)pyrimidine => 4-Amino-5-hydroxymethyl-2-methylpyrimidine diphosphate. ATP + 4-Amino-2-methyl-5-(phosphooxymethyl)pyrimidine <=> ADP + 4-Amino-5-hydroxymethyl-2-methylpyrimidine diphosphate (R04509, EC 2.7.4.7). Catalysed by hydroxymethylpyrimidine/phosphomethylpyrimidine kinase: LC2W_0310, LC2W_0767.
* 4-Amino-5-hydroxymethyl-2-methylpyrimidine diphosphate + 2-(2-Carboxy-4-methylthiazol-5-yl)ethyl phosphate => Thiamin monophosphate. 4-Amino-5-hydroxymethyl-2-methylpyrimidine diphosphate + 2-(2-Carboxy-4-methylthiazol-5-yl)ethyl phosphate <=> Thiamin monophosphate + Diphosphate + CO2 (R10712, EC 2.5.1.3). Catalysed by thiamine-phosphate pyrophosphorylase: LC2W_0309.
* 1,4-Dihydroxy-2-naphthoate + all-trans-Polyprenyl diphosphate => Demethylmenaquinol. all-trans-Polyprenyl diphosphate + 1,4-Dihydroxy-2-naphthoate <=> Demethylmenaquinol + Diphosphate + CO2 (R10757, EC 2.5.1.74). Catalysed by 1,4-dihydroxy-2-naphthoate polyprenyltransferase: menA (LC2W_2319).
* Cob(II)yrinate a,c diamide => Adenosyl cobyrinate a,c diamide. 2 ATP + 2 Cob(II)yrinate a,c diamide + [Reduced NADPH---hemoprotein reductase] <=> 2 Triphosphate + 2 Adenosyl cobyrinate a,c diamide + [Oxidized NADPH---hemoprotein reductase] (R12184, EC 2.5.1.17). Catalysed by cob(I)alamin adenosyltransferase: LC2W_2447.
* Coproporphyrin III => Fe-coproporphyrin III. Fe-coproporphyrin III + 2 H+ <=> Coproporphyrin III + Fe2+ (R11329, EC 4.99.1.9). Catalysed by protoporphyrin/coproporphyrin ferrochelatase: LC2W_2118.
* Nicotinate D-ribonucleotide => Deamino-NAD+. ATP + Nicotinate D-ribonucleotide <=> Diphosphate + Deamino-NAD+ (R03005, EC 2.7.7.18). Catalysed by nicotinate-nucleotide adenylyltransferase: nadD (LC2W_1862).
* Deamino-NAD+ => NAD+. ATP + Deamino-NAD+ + Ammonia <=> AMP + Diphosphate + NAD+ (R00189, EC 6.3.1.5). Catalysed by NAD+ synthase: nadE (LC2W_1980).
* D-Fructose 6-phosphate => D-Mannose 6-phosphate. D-Mannose 6-phosphate <=> D-Fructose 6-phosphate (R00772, EC 5.3.1.8). Catalysed by mannose-6-phosphate isomerase: LC2W_0276, LC2W_0634.
* Dihydropteroate => Dihydrofolate. ATP + Dihydropteroate + L-Glutamate <=> ADP + Orthophosphate + Dihydrofolate (R02237, EC 6.3.2.12, 6.3.2.17). Catalysed by dihydrofolate synthase / folylpolyglutamate synthase: folC (LC2W_1429).
* Dihydrofolate <=> Tetrahydrofolate. Tetrahydrofolate + NAD+ <=> Dihydrofolate + NADH + H+ (R00936, EC 1.5.1.3). Catalysed by dihydrofolate reductase: folA (LC2W_1553).
* Dihydrofolate <=> Tetrahydrofolate. Tetrahydrofolate + NADP+ <=> Dihydrofolate + NADPH + H+ (R00939, EC 1.5.1.3). Catalysed by dihydrofolate reductase: folA.
* D-Glucose 1-phosphate => UDP-glucose. UTP + D-Glucose 1-phosphate <=> Diphosphate + UDP-glucose (R00289, EC 2.7.7.9). Catalysed by UTP--glucose-1-phosphate uridylyltransferase: gtaB (LC2W_1256).
* 2-Dehydropantoate => (R)-Pantoate. (R)-Pantoate + NADP+ <=> 2-Dehydropantoate + NADPH + H+ (R02472, EC 1.1.1.169). Catalysed by 2-dehydropantoate 2-reductase: LC2W_1612.
* Thiamine => Thiamin diphosphate. ATP + Thiamine <=> AMP + Thiamin diphosphate (R00619, EC 2.7.6.2). Catalysed by thiamine pyrophosphokinase: LC2W_1792.
* L-Valine <=> 3-Methyl-2-oxobutanoic acid. L-Valine + 2-Oxoglutarate <=> 3-Methyl-2-oxobutanoic acid + L-Glutamate (R01214, EC 2.6.1.42). Catalysed by branched-chain amino acid aminotransferase: LC2W_2161.
* Dihydrolipoylprotein => Enzyme N6-(dihydrolipoyl)lysine. Dihydrolipoylprotein + Lipoyl-carrier protein E2 <=> Glycine cleavage system H + Enzyme N6-(dihydrolipoyl)lysine (R12432, EC 2.3.1.204). Catalysed by lipoyl-[GcvH]:protein N-lipoyltransferase: LC2W_2728.
* 4-Methyl-5-(2-phosphooxyethyl)thiazole + 4-Amino-5-hydroxymethyl-2-methylpyrimidine diphosphate => Thiamin monophosphate. 4-Amino-5-hydroxymethyl-2-methylpyrimidine diphosphate + 4-Methyl-5-(2-phosphooxyethyl)thiazole <=> Diphosphate + Thiamin monophosphate (R03223, EC 2.5.1.3). Catalysed by thiamine-phosphate pyrophosphorylase: LC2W_0309.
* NAD+ => NADP+. ATP + NAD+ <=> ADP + NADP+ (R00104, EC 2.7.1.23). Catalysed by NAD+ kinase: ppnK (LC2W_1002).
* Dihydrofolate <=> Folate. Dihydrofolate + NAD+ <=> Folate + NADH + H+ (R02235, EC 1.5.1.3). Catalysed by dihydrofolate reductase: folA.
* Folate => Tetrahydrofolate. Tetrahydrofolate + 2 NAD+ <=> Folate + 2 NADH + 2 H+ (R00937, EC 1.5.1.3). Catalysed by dihydrofolate reductase: folA.
* Tetrahydrofolate <=> THF-L-glutamate. ATP + Tetrahydrofolate + L-Glutamate <=> ADP + Orthophosphate + THF-L-glutamate (R00942, EC 6.3.2.17). Catalysed by dihydrofolate synthase / folylpolyglutamate synthase: folC.
* Folate => Tetrahydrofolate. Tetrahydrofolate + 2 NADP+ <=> Folate + 2 NADPH + 2 H+ (R00940, EC 1.5.1.3). Catalysed by dihydrofolate reductase: folA.
* Dihydrofolate <=> Folate. Dihydrofolate + NADP+ <=> Folate + NADPH + H+ (R02236, EC 1.5.1.3). Catalysed by dihydrofolate reductase: folA.
* Thiamine => 5-(2-Hydroxyethyl)-4-methylthiazole + 4-Amino-5-hydroxymethyl-2-methylpyrimidine. Thiamine + H2O <=> 4-Amino-5-hydroxymethyl-2-methylpyrimidine + 5-(2-Hydroxyethyl)-4-methylthiazole + H+ (R02133, EC 3.5.99.2). Catalysed by thiaminase (transcriptional activator TenA): theD (LC2W_0306).
* 4-Amino-5-hydroxymethyl-2-methylpyrimidine => 4-Amino-2-methyl-5-(phosphooxymethyl)pyrimidine. ATP + 4-Amino-5-hydroxymethyl-2-methylpyrimidine <=> ADP + 4-Amino-2-methyl-5-(phosphooxymethyl)pyrimidine (R03471, EC 2.7.1.49). Catalysed by hydroxymethylpyrimidine/phosphomethylpyrimidine kinase: LC2W_0310, LC2W_0767.
* 5-(2-Hydroxyethyl)-4-methylthiazole => 4-Methyl-5-(2-phosphooxyethyl)thiazole. ATP + 5-(2-Hydroxyethyl)-4-methylthiazole <=> ADP + 4-Methyl-5-(2-phosphooxyethyl)thiazole (R04448, EC 2.7.1.50). Catalysed by hydroxyethylthiazole kinase: LC2W_0308.
* Enzyme N6-(dihydrolipoyl)lysine <=> Enzyme N6-(lipoyl)lysine. Enzyme N6-(dihydrolipoyl)lysine + NAD+ <=> Enzyme N6-(lipoyl)lysine + NADH + H+ (R07618, EC 1.8.1.4). Catalysed by dihydrolipoyl dehydrogenase: LC2W_1481, LC2W_1616.
* Pyridoxal <=> Pyridoxal phosphate. ATP + Pyridoxal <=> ADP + Pyridoxal phosphate (R00174, EC 2.7.1.35). Catalysed by pyridoxine kinase: LC2W_0686.
* L-Methionine => S-Adenosyl-L-methionine. Orthophosphate + Diphosphate + S-Adenosyl-L-methionine <=> ATP + L-Methionine + H2O (R00177, EC 2.5.1.6). Catalysed by S-adenosylmethionine synthetase: metK (LC2W_0929).
* Nicotinate => Nicotinate D-ribonucleotide. Nicotinate D-ribonucleotide + Diphosphate + ADP + Orthophosphate <=> Nicotinate + 5-Phospho-alpha-D-ribose 1-diphosphate + ATP + H2O + H+ (R01724, EC 6.3.4.21). Catalysed by nicotinate phosphoribosyltransferase: LC2W_1982, pncB (LC2W_2972).
* Cob(I)alamin => Cobamide coenzyme. ATP + Cob(I)alamin <=> Triphosphate + Cobamide coenzyme (R01492, EC 2.5.1.17). Catalysed by cob(I)alamin adenosyltransferase: LC2W_2447.
* Pyridoxine <=> Pyridoxine phosphate. ATP + Pyridoxine <=> ADP + Pyridoxine phosphate (R01909, EC 2.7.1.35). Catalysed by pyridoxine kinase: LC2W_0686.
* L-Cysteine => [Enzyme]-S-sulfanylcysteine. [Enzyme]-cysteine + L-Cysteine <=> [Enzyme]-S-sulfanylcysteine + L-Alanine (R07460, EC 2.8.1.7). Catalysed by cysteine desulfurase: LC2W_1423, LC2W_1461.
* Octanoic acid => [Lipoyl-carrier protein E2]-N6-octanoyl-L-lysine. ATP + Octanoic acid + Lipoyl-carrier protein E2 <=> [Lipoyl-carrier protein E2]-N6-octanoyl-L-lysine + AMP + Diphosphate (R12429, EC 6.3.1.20). Catalysed by lipoate---protein ligase: lplA (LC2W_1645).
* 7,8-Dihydrobiopterin => Tetrahydrobiopterin. Tetrahydrobiopterin + NADP+ <=> 7,8-Dihydrobiopterin + NADPH + H+ (R11765, EC 1.5.1.3). Catalysed by dihydrofolate reductase: folA.
* THF-polyglutamate <=> THF-polyglutamate. ATP + THF-polyglutamate(n) + L-Glutamate <=> ADP + Orthophosphate + THF-polyglutamate(n+1) (R04241, EC 6.3.2.17). Catalysed by dihydrofolate synthase / folylpolyglutamate synthase: folC.

Modules complete in this genome
* Adenine ribonucleotide biosynthesis, IMP => ADP,ATP (M00049)
* Pyrimidine ribonucleotide biosynthesis, UMP => UDP/UTP,CDP/CTP (M00052)
* C1-unit interconversion, prokaryotes (M00140)
* Coenzyme A biosynthesis, pantothenate => CoA (M00120)
